Peptidoglycan biosynthesis in Escherichia coli
Subsystem of 562.0 (lanl/friendlyNets), a genome-scale metabolic model of Escherichia coli. It holds 7 reactions and 5 genes.
The model file names no subsystems; reactions are grouped by the subsystem or pathway that their identifiers have in BiGG, VMH, KEGG or MetaCyc, so a group may be only a fragment of its pathway.

- UDP-N-acetylmuramoyl-L-alanyl-gamma-D-glutamyl-L-lysine + ATP + Ala-Ala -> ADP + Phosphate + H+ + UDPMurAc(oyl-L-Ala-D-gamma-Glu-L-Lys-D-Ala-D-Ala) in the cytosol. UDP-N-acetylmuramoyl-L-alanyl-D-glutamyl-L-lysine:alanyl-D-alanine (EC 6.3.2.10), encoded by MCZ6948084.1.
- Undecaprenylphosphate + UDPMurAc(oyl-L-Ala-D-gamma-Glu-L-Lys-D-Ala-D-Ala) <-> MurAc(oyl-L-Ala-D-gamma-Glu-L-Lys-D-Ala-D-Ala)-diphospho- undecaprenol + UMP in the cytosol. UDPMurAc(oyl-L-Ala-D-gamma-Glu-L-Lys-D-Ala-D-Ala):undecaprenyl-phosphate phospho-N-acetylmuramoyl-pentapeptide-transferase (EC 2.7.8.13), encoded by MCZ6948085.1.
- UDP-N-acetylmuramoyl-L-alanyl-D-glutamyl-6-carboxy-L-lysyl-D-alanyl- D-alanine + Undecaprenylphosphate <-> UMP + Undecaprenyl-diphospho-N-acetylmuramoyl-L-alanyl-D-glutamyl-meso-2-6-diaminopimeloyl-D-alanyl-D-alanine in the cytosol. UDP-N-acetylmuramoyl-L-alanyl-gamma-D-glutamyl-meso-2,6-diaminopimeloyl-D-alanyl-D-alanine:undecaprenyl-phosphate phospho-N-acetylmuramoyl-pentapeptide-transferase (EC 2.7.8.13), encoded by MCZ6948085.1.
- UDP-N-acetylglucosamine + Undecaprenyl-diphospho-N-acetylmuramoyl-L-alanyl-D-glutamyl-meso-2-6-diaminopimeloyl-D-alanyl-D-alanine <-> UDP + Undecaprenyl-diphospho-N-acetylmuramoyl--N-acetylglucosamine-L-ala-D-glu-meso-2-6-diaminopimeloyl-D-ala-D-ala in the cytosol. UDP-N-acetyl-D-glucosamine:undecaprenyl-diphospho-N-acetylmuramoyl-L-alanyl-gamma-D-glutamyl-meso-2,6-diaminopimeloyl-D-alanyl-D-alanine 4-beta-N-acetylglucosaminlytransferase (EC 2.4.1.227), encoded by MCZ6948088.1.
- UDP-N-acetylglucosamine + MurAc(oyl-L-Ala-D-gamma-Glu-L-Lys-D-Ala-D-Ala)-diphospho- undecaprenol <-> UDP + Undecaprenyl-diphospho-N-acetylmuramoyl-(N-acetylglucosamine)-L-alanyl-gamma-D-glutamyl-L-lysyl-D-alanyl-D-alanine in the cytosol. UDP-N-acetyl-D-glucosamine:N-acetyl-alpha-D-muramyl(oyl-L-Ala-gamma-D-Glu-L-Lys-D-Ala-D-Ala)-diphosphoundecaprenol 4-beta-N-acetylglucosaminlytransferase (EC 2.4.1.227), encoded by MCZ6948088.1.
- Undecaprenyl-diphospho-N-acetylmuramoyl-(N-acetylglucosamine)-L-alanyl-gamma-D-glutamyl-L-lysyl-D-alanyl-D-alanine + ATP + NH3 -> Undecaprenyl-diphospho-N-acetylmuramoyl-(N-acetylglucosamine)-L-alanyl-D-isoglutaminyl-L-lysyl-D-alanyl-D-alanine + ADP + Phosphate + H+ in the cytosol. Undecaprenyl-diphospho-N-acetylmuramoyl-(N-acetylglucosamine)-L-alanyl-gamma-D-glutamyl-L-lysyl-D-alanyl-D-alanine:ammonia ligase (ADP-forming) (EC 6.3.5.-), encoded by MCZ6947515.1.
- H2O + Bactoprenyl diphosphate -> Phosphate + 2 H+ + Undecaprenylphosphate in the cytosol. Undecaprenyl-diphosphate phosphohydrolase (EC 3.6.1.27), encoded by MCZ6946684.1.

Genes: MCZ6948088.1, MCZ6948085.1, MCZ6947515.1, MCZ6948084.1, MCZ6946684.1